Thiamine metabolism in Arabidopsis thaliana
Subsystem of Model Exported from COBRA Toolbox (emilpaulitz/PCM), a genome-scale metabolic model of Arabidopsis thaliana. It holds 16 reactions and 9 genes.

1. L-cysteine:[enzyme]-cysteine sulfurtransferase, EC 2.8.1.7
   Cysteine + [Enzyme]-cysteine <-> L-Alanine + [Enzyme]-S-sulfanylcysteine  (chloroplast)
   Genes: IHE45_09G057000

2. 2-Formamido-5-phospo-ribosyl acetamide cyclo-ligase, EC 6.3.3.1
   Adenosine 5-triphosphate + 5-phosphoribosyl-N-formyl glycineamidine -> Adenosine 5-diphosphate + Orthophosphate + H+, proton + 5-Aminoimidazole ribonucleotide  (chloroplast)
   Genes: IHE45_19G183700

3. 2-methyl-4-amino-5-hydroxymethylpyrimidine-diphosphate:4-methyl-5-(2-phosphoethyl)-thiazole 2-methyl-4-aminopyridine-5-methenyltransferase, EC 2.5.1.3
   H+, proton + 4-Amino-5-hydroxymethyl-2-methylpyrimidine diphosphate + 4-Methyl-5-(2-phosphooxyethyl)thiazole -> Diphosphate, Pyrophosphate + Thiamin monophosphate  (chloroplast)
   Genes: TH1 [At1g22940]
   Note: Imported from aragem model, gpr from Uniprot

4. 2-methyl-4-amino-5-hydroxymethylpyrimidine-diphosphate:2-(2-carboxy-4-methylthiazol-5-yl)ethyl phosphate 2-methyl-4-aminopyrimidine-5-methenyltransferase, EC 2.5.1.3
   4-Amino-5-hydroxymethyl-2-methylpyrimidine diphosphate + 2-(2-Carboxy-4-methylthiazol-5-yl)ethyl phosphate <-> CO2, carbon dioxide + Diphosphate, Pyrophosphate + H+, proton + Thiamin monophosphate  (chloroplast)
   Genes: TH1 [At1g22940]

5. ATP:4-amino-5-hydroxymethyl-2-methylpyrimidine 5-phosphotransferase, EC 2.7.1.49
   Adenosine 5-triphosphate + H+, proton + 4-Amino-5-hydroxymethyl-2-methylpyrimidine -> Adenosine 5-diphosphate + 4-Amino-2-methyl-5-(phosphooxymethyl)pyrimidine  (chloroplast)
   Genes: TH1 [At1g22940]
   Note: Imported from aragem model, gpr from Uniprot

6. ATP:4-amino-2-methyl-5-phosphomethylpyrimidine phosphotransferase, EC 2.7.4.7
   Adenosine 5-triphosphate + 4-Amino-2-methyl-5-(phosphooxymethyl)pyrimidine -> Adenosine 5-diphosphate + 2 H+, proton + 4-Amino-5-hydroxymethyl-2-methylpyrimidine diphosphate  (chloroplast)
   Genes: A0A0B2SKQ5
   Note: Imported from aragem model, gpr from Uniprot

7. 5-amino-1-(5-phospho-D-ribosyl)imidazole formate-lyase (decarboxylating, 4-amino-2-methyl-5-phosphomethylpyrimidine-forming), EC 4.1.99.17
   S-Adenosylmethionine + 5-Aminoimidazole ribonucleotide <-> Formate + L-Methionine + H+, proton + 5'-Deoxyadenosine + 4-Amino-2-methyl-5-(phosphooxymethyl)pyrimidine + CO  (chloroplast)
   Genes: THIC [At2g29630]

8. NAD+:glycine ADP-D-ribosyltransferase (dehydroalanine-producing), EC 2.4.2.60
   Nicotinamide adenine dinucleotide + Glycine + H+, proton + [Protein]-L-cysteine -> 3 H2O, water + ADP-5-ethyl-4-methylthiazole-2-carboxylate + Nicotinamide + [Protein]-dehydroalanine  (chloroplast)
   Genes: THI1 [At5g54770]

9. thiamin monophosphate phosphohydrolase, EC 3.1.3.1, 3.1.3.100, 3.1.3.2
   H2O, water + Thiamin monophosphate -> Orthophosphate + Thiamine  (chloroplast)
   Note: Imported from aragem model, gpr from Uniprot

10. ATP:thiamine diphosphotransferase, EC 2.7.6.2
   Adenosine 5-triphosphate + Thiamine -> Adenosine 5-monophosphate + ThPP, Thiamine pyrophosphate + H+, proton  (chloroplast)
   Genes: GRMZM2G031461_T01.CDS
   Note: Evidence and GPR from Uniprot or BRENDA

11. R10711
   H2O, water + ADP-5-ethyl-4-methylthiazole-2-carboxylate <-> Adenosine 5-monophosphate + 2 H+, proton + 2-(2-Carboxy-4-methylthiazol-5-yl)ethyl phosphate  (chloroplast)
   Genes: THI1 [At5g54770]

12. unknown reaction; added to make thiamine phostphate biosynthesis possible
   H+, proton + Hydrosulfide + [Protein]-dehydroalanine -> [Protein]-L-cysteine  (chloroplast)

13. thiamin diphosphate phosphohydrolase, EC 3.6.1.15
   H2O, water + ThPP, Thiamine pyrophosphate <-> Orthophosphate + H+, proton + Thiamin monophosphate  (chloroplast)
   Genes: unknown gene
   Note: Enzyme unknown. Rxn required for thiamine metabolism

14. ATP:thiamin-phosphate phosphotransferase, EC 2.7.4.16
   Adenosine 5-triphosphate + Thiamin monophosphate -> Adenosine 5-diphosphate + ThPP, Thiamine pyrophosphate  (chloroplast)
   Genes: unknown gene
   Note: Evidence and GPR from Uniprot or BRENDA

15. thiamin hydrolase, EC 3.5.99.2
   H2O, water + Thiamine -> H+, proton + 4-Amino-5-hydroxymethyl-2-methylpyrimidine + 5-(2-Hydroxyethyl)-4-methylthiazole  (chloroplast)
   Genes: unknown gene
   Note: Evidence and GPR from Uniprot or BRENDA

16. ATP:4-methyl-5-(2-hydroxyethyl)thiazole 2-phosphotransferase, EC 2.7.1.50
   Adenosine 5-triphosphate + 5-(2-Hydroxyethyl)-4-methylthiazole -> Adenosine 5-diphosphate + H+, proton + 4-Methyl-5-(2-phosphooxyethyl)thiazole  (chloroplast)
   Genes: GRMZM2G018375_T01.CDS or GRMZM2G018375_T02.CDS
   Note: Evidence and GPR from Uniprot or BRENDA

Genes: IHE45_09G057000, IHE45_19G183700, TH1, A0A0B2SKQ5, THIC, THI1, GRMZM2G031461_T01.CDS, GRMZM2G018375_T01.CDS, GRMZM2G018375_T02.CDS